AGORA2 Ruminococcaceae nov ERR1204059: Citric acid cycle
Organism: Ruminococcaceae nov ERR1204059
6 reactions and 6 genes.

reaction | equation | compartment | EC | gene rule | PMID
CITL: Citrate Lyase | Citrate -> Acetate + Oxaloacetate | cytosol | 4.1.3.6 | ERR1204059.contigs.RAST.CDS.1421 or ERR1204059.contigs.RAST.CDS.1420 or ERR1204059.contigs.RAST.CDS.1422 | -
PPCKr: phosphoenolpyruvate carboxykinase | ATP + Oxaloacetate <-> ADP + Carbon dioxide + Phosphoenolpyruvate | cytosol | 4.1.1.49 | ERR1204059.contigs.RAST.CDS.283 | -
FRD2: fumarate reductase | Fumarate + Menaquinol 8 -> Menaquinone 8 + Succinate | cytosol | 1.3.99.1 | - | -
FRD3: fumarate reductase | 2-Demethylmenaquinol 8 + Fumarate -> 2-Demethylmenaquinone 8 + Succinate | cytosol | 1.3.99.1 | - | -
FRD7: fumarate reductase | Fumarate + Ubiquinol-8 -> Ubiquinone-8 + Succinate | cytosol | 1.3.99.1 | - | -
FUM: Fumarase | Fumarate + Water <-> L-malate | cytosol | 4.2.1.2 | ERR1204059.contigs.RAST.CDS.2374 or ERR1204059.contigs.RAST.CDS.2372 | -

Genes: ERR1204059.contigs.RAST.CDS.1421, ERR1204059.contigs.RAST.CDS.1420, ERR1204059.contigs.RAST.CDS.1422, ERR1204059.contigs.RAST.CDS.2374, ERR1204059.contigs.RAST.CDS.2372, ERR1204059.contigs.RAST.CDS.283